Phosphonate and phosphinate metabolism in Bifidobacterium animalis subsp. lactis (strain BB-12)
Subsystem of Path2Models BMID000000141495, a genome-scale metabolic model of Bifidobacterium animalis subsp. lactis (strain BB-12). It holds 1 reaction and 1 gene.
The model assigns no subsystems; reactions are grouped by the KEGG pathway of their KEGG reaction, so a group may be only a fragment of its pathway. Arrows are two-way because the pipeline did not curate directions.

- H(+) + CoA + N-acetyl demethylphosphinothricin <=> acetyl-CoA(4-) + demethyl-phosphinothricin in the intracellular. acetyl-CoA:demethylphosphinothricin N-acetyltransferase (EC 2.3.1.-), encoded by BIF_01167. KEGG R08871.